Cardiolipin Biosynthesis CL(i-13:0/21:0/22:0/i-24:0) (SMP0253080)

Organism: Homo sapiens
Category: Metabolite Pathway / Metabolic

Summary:
Cardiolipin (CL) is an important component of the inner mitochondrial membrane where it constitutes about 20% of the total lipid composition. It is essential for the optimal function of numerous enzymes that are involved in mitochondrial energy metabolism (Wikipedia). Cardiolipin biosynthesis occurs mainly in the mitochondria, but there also exists an alternative synthesis route for CDP-diacylglycerol that takes place in the endoplasmic reticulum. This second route may supplement this pathway. All membrane-localized enzymes are coloured dark green in the image. First, dihydroxyacetone phosphate (or glycerone phosphate) from glycolysis is used by the cytosolic enzyme glycerol-3-phosphate dehydrogenase [NAD(+)] to synthesize sn-glycerol 3-phosphate. Second, the mitochondrial outer membrane enzyme glycerol-3-phosphate acyltransferase esterifies an acyl-group to the sn-1 position of sn-glycerol 3-phosphate to form 1-acyl-sn-glycerol 3-phosphate (lysophosphatidic acid or LPA). Third, the enzyme 1-acyl-sn-glycerol-3-phosphate acyltransferase converts LPA into phosphatidic acid (PA or 1,2-diacyl-sn-glycerol 3-phosphate) by esterifying an acyl-group to the sn-2 position of the glycerol backbone. PA is then transferred to the inner mitochondrial membrane to continue cardiolipin synthesis. Fourth, magnesium-dependent phosphatidate cytidylyltransferase catalyzes the conversion of PA into CDP-diacylglycerol. Fifth, CDP-diacylglycerol--glycerol-3-phosphate 3-phosphatidyltransferase synthesizes phosphatidylglycerophosphate (PGP). Sixth, phosphatidylglycerophosphatase and protein-tyrosine phosphatase dephosphorylates PGP to form phosphatidylglycerol (PG). Last, cardiolipin synthase catalyzes the synthesis of cardiolipin by transferring a phosphatidyl group from a second CDP-diacylglycerol to PG. It requires a divalent metal cation cofactor.

References:
PMID 16678169, PMID 21173190, PMID 22409430, PMID 16460752, PMID 24549054, PMID 7772607, PMID 14702039, PMID 17974005